Valine, leucine and isoleucine biosynthesis in Cryptobacterium curtum DSM 15641
Subsystem of KBase model GCF_000023845.1, a genome-scale metabolic model of Cryptobacterium curtum DSM 15641. It holds 8 reactions and 6 genes.
The model file names no subsystems; reactions are grouped by the subsystem or pathway that their identifiers have in BiGG, VMH, KEGG or MetaCyc, so a group may be only a fragment of its pathway.

1. acetyl-CoA:3-methyl-2-oxobutanoate C-acetyltransferase (thioester-hydrolysing, carboxymethyl-forming) (rxn00902_c0), EC 2.3.3.13, 4.1.3.12
   H2O + Acetyl-CoA + 3-Methyl-2-oxobutanoate -> CoA + H+ + 2-Isopropylmalate  (cytosol)
   Genes: CCUR_RS04360

2. 2-Isopropylmalate hydro-lyase (rxn02789_c0), EC 4.2.1.33
   2-Isopropylmalate <-> H2O + 2-Isopropylmaleate  (cytosol)
   Genes: CCUR_RS02175 or CCUR_RS02170 or (CCUR_RS02170 and CCUR_RS02175)

3. 3-Isopropylmalate hydro-lyase (rxn02811_c0), EC 4.2.1.33
   3-Isopropylmalate <-> H2O + 2-Isopropylmaleate  (cytosol)
   Genes: CCUR_RS02175 or CCUR_RS02170 or (CCUR_RS02170 and CCUR_RS02175)

4. (S)-2-Aceto-2-hydroxybutanoate:NADP+ oxidoreductase (isomerizing) (rxn03436_c0), EC 1.1.1.86, 5.4.99.3
   2-Aceto-2-hydroxybutanoate <-> (R)-3-Hydroxy-3-methyl-2-oxopentanoate  (cytosol)
   Genes: CCUR_RS04365

5. (R)-2,3-Dihydroxy-3-methylpentanoate:NADP+ oxidoreductase (isomerizing) (rxn03435_c0), EC 1.1.1.86
   NADP + 2,3-Dihydroxy-3-methylvalerate <-> NADPH + H+ + (R)-3-Hydroxy-3-methyl-2-oxopentanoate  (cytosol)
   Genes: CCUR_RS04365

6. 3-Isopropylmalate:NAD+ oxidoreductase (rxn03062_c0), EC 1.1.1.85
   NAD + 3-Isopropylmalate <-> NADH + H+ + 2-isopropyl-3-oxosuccinate  (cytosol)
   Genes: CCUR_RS02180

7. (R)-2,3-Dihydroxy-3-methylpentanoate hydro-lyase (rxn03437_c0), EC 4.2.1.9
   2,3-Dihydroxy-3-methylvalerate -> H2O + 3MOP  (cytosol)
   Genes: CCUR_RS04380

8. (R)-2,3-Dihydroxy-3-methylbutanoate:NADP+ oxidoreductase (isomerizing) (rxn03068_c0), EC 1.1.1.86
   NADP + 2,3-Dihydroxy-isovalerate <-> NADPH + H+ + 2-Oxo-3-hydroxyisovalerate  (cytosol)
   Genes: CCUR_RS04365

Genes: CCUR_RS04360, CCUR_RS04365, CCUR_RS02175, CCUR_RS02170, CCUR_RS02180, CCUR_RS04380